Cardiolipin Biosynthesis CL(i-12:0/a-17:0/18:0/25:0) (SMP0366849)

Organism: Homo sapiens
Category: Metabolite Pathway / Metabolic

Summary:
Cardiolipin (CL) is an important component of the inner mitochondrial membrane where it constitutes about 20% of the total lipid composition. It is essential for the optimal function of numerous enzymes that are involved in mitochondrial energy metabolism (Wikipedia). Cardiolipin biosynthesis occurs mainly in the mitochondria, but there also exists an alternative synthesis route for CDP-diacylglycerol that takes place in the endoplasmic reticulum. This second route may supplement this pathway. All membrane-localized enzymes are coloured dark green in the image. First, dihydroxyacetone phosphate (or glycerone phosphate) from glycolysis is used by the cytosolic enzyme glycerol-3-phosphate dehydrogenase [NAD(+)] to synthesize sn-glycerol 3-phosphate. Second, the mitochondrial outer membrane enzyme glycerol-3-phosphate acyltransferase esterifies an acyl-group to the sn-1 position of sn-glycerol 3-phosphate to form 1-acyl-sn-glycerol 3-phosphate (lysophosphatidic acid or LPA). Third, the enzyme 1-acyl-sn-glycerol-3-phosphate acyltransferase converts LPA into phosphatidic acid (PA or 1,2-diacyl-sn-glycerol 3-phosphate) by esterifying an acyl-group to the sn-2 position of the glycerol backbone. PA is then transferred to the inner mitochondrial membrane to continue cardiolipin synthesis. Fourth, magnesium-dependent phosphatidate cytidylyltransferase catalyzes the conversion of PA into CDP-diacylglycerol. Fifth, CDP-diacylglycerol--glycerol-3-phosphate 3-phosphatidyltransferase synthesizes phosphatidylglycerophosphate (PGP). Sixth, phosphatidylglycerophosphatase and protein-tyrosine phosphatase dephosphorylates PGP to form phosphatidylglycerol (PG). Last, cardiolipin synthase catalyzes the synthesis of cardiolipin by transferring a phosphatidyl group from a second CDP-diacylglycerol to PG. It requires a divalent metal cation cofactor.

Reactions among these elements:
1. Dihydroxyacetone phosphate + NADH => Glycerol 3-phosphate + NAD; enzyme: Glycerol-3-phosphate dehydrogenase [NAD(+)], cytoplasmic (GPD1)
2. Isododecanoyl-CoA + Glycerol 3-phosphate => Coenzyme A + LysoPA(i-12:0/0:0); enzyme: Glycerol-3-phosphate acyltransferase (GPAM)
3. LysoPA(i-12:0/0:0) + Anteisoheptadecanoyl-CoA => PA(i-12:0/a-17:0) + Coenzyme A; enzyme: 1-Acyl-sn-glycerol-3-phosphate acyltransferase epsilon (AGPAT5)
4. Cytidine triphosphate + PA(i-12:0/a-17:0) => Pyrophosphate + CDP-DG(i-12:0/a-17:0); enzyme: Phosphatidate cytidylyltransferase 2 (CDS2)
5. CDP-DG(i-12:0/a-17:0) + Glycerol 3-phosphate => PGP(i-12:0/a-17:0) + Cytidine monophosphate; enzyme: CDP-diacylglycerol--glycerol-3-phosphate 3-phosphatidyltransferase, mitochondrial (PGS1)

Proteins:
Glycerol-3-phosphate dehydrogenase [NAD(+)], cytoplasmic (GPD1, P21695); 1-Acyl-sn-glycerol-3-phosphate acyltransferase epsilon (AGPAT5, Q9NUQ2); Phosphatidate cytidylyltransferase 2 (CDS2, O95674); CDP-diacylglycerol--glycerol-3-phosphate 3-phosphatidyltransferase, mitochondrial (PGS1, Q32NB8); Phosphatidylglycerophosphatase and protein-tyrosine phosphatase 1 (PTPMT1, Q8WUK0); Cardiolipin synthase (CRLS1, Q9UJA2); Glycerol-3-phosphate acyltransferase

Genes in the diagram:
GPAM

Metabolites:
Anteisoheptadecanoyl-CoA; CDP-DG(18:0/25:0); CDP-DG(i-12:0/a-17:0); Coenzyme A; Cytidine monophosphate; Cytidine triphosphate; Dihydroxyacetone phosphate; Glycerol 3-phosphate; Hydrogen Ion; Isododecanoyl-CoA; LysoPA(i-12:0/0:0); NAD; NADH; PA(i-12:0/a-17:0); PG(16:0/16:0); PGP(i-12:0/a-17:0); Phosphate; Pyrophosphate; Water

References:
PMID 16678169, PMID 21173190, PMID 22409430, PMID 16460752, PMID 24549054, PMID 7772607, PMID 14702039, PMID 17974005